Cardiolipin Biosynthesis CL(a-15:0/17:0/a-17:0/a-25:0) (SMP0302543)

Organism: Mus musculus
Category: Metabolite Pathway / Metabolic

Summary
Cardiolipin (CL) is an important component of the inner mitochondrial membrane where it constitutes about 20% of the total lipid composition. It is essential for the optimal function of numerous enzymes that are involved in mitochondrial energy metabolism (Wikipedia). Cardiolipin biosynthesis occurs mainly in the mitochondria, but there also exists an alternative synthesis route for CDP-diacylglycerol that takes place in the endoplasmic reticulum. This second route may supplement this pathway. All membrane-localized enzymes are coloured dark green in the image. First, dihydroxyacetone phosphate (or glycerone phosphate) from glycolysis is used by the cytosolic enzyme glycerol-3-phosphate dehydrogenase [NAD(+)] to synthesize sn-glycerol 3-phosphate. Second, the mitochondrial outer membrane enzyme glycerol-3-phosphate acyltransferase esterifies an acyl-group to the sn-1 position of sn-glycerol 3-phosphate to form 1-acyl-sn-glycerol 3-phosphate (lysophosphatidic acid or LPA). Third, the enzyme 1-acyl-sn-glycerol-3-phosphate acyltransferase converts LPA into phosphatidic acid (PA or 1,2-diacyl-sn-glycerol 3-phosphate) by esterifying an acyl-group to the sn-2 position of the glycerol backbone. PA is then transferred to the inner mitochondrial membrane to continue cardiolipin synthesis. Fourth, magnesium-dependent phosphatidate cytidylyltransferase catalyzes the conversion of PA into CDP-diacylglycerol. Fifth, CDP-diacylglycerol--glycerol-3-phosphate 3-phosphatidyltransferase synthesizes phosphatidylglycerophosphate (PGP). Sixth, phosphatidylglycerophosphatase and protein-tyrosine phosphatase dephosphorylates PGP to form phosphatidylglycerol (PG). Last, cardiolipin synthase catalyzes the synthesis of cardiolipin by transferring a phosphatidyl group from a second CDP-diacylglycerol to PG. It requires a divalent metal cation cofactor.

References
PMID 3027100, PMID 3755721, PMID 3015943, PMID 1721057, PMID 16682971, PMID 16141072